A KEGG organism pathway
Organism: Mycobacterium tuberculosis CCDC5079 (Prokaryotes > Bacteria > Actinomycetota > Mycobacterium)
The steps and any description are KEGG's general ones. This genome's genes are matched to them by orthology.

Interactions and regulation (reference wiring, genes placed by orthology)
- Key: -> activation, -| inhibition, => induced expression, =| repressed expression, --- binding, -+- dissociation, ..> indirect effect, -/- lost interaction, ... state change.
- Sulfate/Thiosulfate is linked to the complex of cysA1 + cysW + cysT (relation type not given)
- Orthophosphate is linked to the complex of phoT/pstB + pstA1/pstA2 + pstC2/pstC1 + pstS3/pstS2/pstS1 (relation type not given)
- Lipopolysaccharide is linked to the complex of rfbE + rfbD (relation type not given)
- Molybdate is linked to the complex of modC + modB + modA (relation type not given)
- Ciprofloxacin/Norfloxacin/Moxifloxacin is linked to the complex of CFBS_2840 [fluoroquinolone transport system ATP-binding protein] + CFBS_2839 [fluoroquinolone transport system permease protein] + CFBS_2838 [fluoroquinolone transport system permease protein] (relation type not given)
- Maltose/Maltodextrin is linked to sugC/CFBS_2159 [msmX] (relation type not given)
- Betaine/Choline/L-Proline is linked to the complex of proV + proZ/proW + proX (relation type not given)
- Galactose oligosaccharide/Cyclomaltodextrin/Maltodextrin is linked to sugC/CFBS_2159 [msmX] (relation type not given)
- Melibiose/Raffinose/Isomaltotriose is linked to sugC/CFBS_2159 [msmX] (relation type not given)
- Mannitol/D-Sorbitol is linked to sugC/CFBS_2159 [msmX] (relation type not given)
- Sucrose/Maltose/alpha,alpha-Trehalose is linked to sugC/CFBS_2159 [msmX] (relation type not given)
- Oligopeptide is linked to the complex of dppD + dppC + dppB + dppA (relation type not given)
- alpha,alpha-Trehalose/Maltose is linked to the complex of sugB + sugA + lpqY (relation type not given)
- Glutathione is linked to the complex of oppD + oppC + oppB + oppA (relation type not given)
- Cellobiose is linked to sugC/CFBS_2159 [msmX] (relation type not given)
- alpha-1,5-L-Arabinobiose/alpha-1,5-L-Arabinotriose/alpha-1,5-L-Arabinotetraose is linked to sugC/CFBS_2159 [msmX] (relation type not given)
- Chitobiose is linked to sugC/CFBS_2159 [msmX] (relation type not given)
- Phospholipid is linked to the complex of mkl + yrbE3A group (yrbE3A, yrbE3B, yrbE4B, yrbE4A, CFBS_0182 [mlaE], CFBS_0183 [mlaE], CFBS_0613 [mlaE], CFBS_0614 [mlaE]) + mcelC group (mcelC, lprK, mce1F, mce1A, mce1B, mce2A, mce2B, mce2C, mce2D, mce2E, mce2F, mce3A, mce3B, mce3C, mce3D, lprM, mce3F, mce4F, lprN, mce4D, mce4C, mce4B, mce4A, mcelD) (relation type not given)
- D-Glucose/D-Mannose is linked to sugC/CFBS_2159 [msmX] (relation type not given)
- Biotin is linked to CFBS_2460 [ecfT] (relation type not given)
- sn-Glycerol 3-phosphate is linked to the complex of ugpC + ugpE + ugpA + ugpB (relation type not given)

Genes
- subI (CFBS_2541): sulfate ABC transporter substrate-binding protein [K23163]
- cysT (CFBS_2540): sulfate ABC transporter permease protein CysT [K02046]
- cysW (CFBS_2539): sulfate ABC transporter permease protein CysW [K02047]
- cysA1 (CFBS_2538): sulfate ABC transporter ATP-binding protein CysA1 [K02045; EC 7.3.2.3]
- modA (CFBS_1949): molybdate ABC transporter substrate-binding protein [K02020]
- modB (CFBS_1950): molybdate ABC transporter permease protein [K02018]
- modC (CFBS_1951): molybdate ABC transporter ATP-binding protein [K02017; EC 7.3.2.5]
- proX (CFBS_3985): amino acid ABC transporter substrate-binding protein [K05845]
- proZ (CFBS_3982): amino acid ABC transporter permease protein [K05846]
- proW (CFBS_3983): amino acid ABC transporter permease protein [K05846]
- proV (CFBS_3984): amino acid ABC transporter ATP-binding protein [K05847; EC 7.6.2.9]
- CFBS_2159: sugar ABC transporter ATP-binding protein [K10112; EC 7.5.2.-]
- sugC (CFBS_1318): sugar ABC transporter ATP-binding protein SugC [K10112; EC 7.5.2.-]
- lpqY (CFBS_1315): sugar ABC transporter substrate-binding protein [K10236]
- sugA (CFBS_1316): sugar ABC transporter permease protein SugA [K10237]
- sugB (CFBS_1317): sugar ABC transporter permease protein SugB [K10238]
- mcelC (CFBS_0186): MCE-family protein Mce1C [K02067]
- lprK (CFBS_0188): mce family lipoprotein LprK [K02067]
- mce1F (CFBS_0189): MCE-family protein Mce1F [K02067]
- mce1A (CFBS_0184): MCE-family protein Mce1A [K02067]
- mce1B (CFBS_0185): MCE-family protein Mce1B [K02067]
- mce2A (CFBS_0615): MCE-family protein Mce2A [K02067]
- mce2B (CFBS_0616): mce-family protein Mce2B [K02067]
- mce2C (CFBS_0617): MCE-family protein Mce2C [K02067]
- mce2D (CFBS_0618): MCE-family protein Mce2D [K02067]
- mce2E (CFBS_0619): MCE-family lipoprotein Mce2E [K02067]
- mce2F (CFBS_0620): MCE-family protein Mce2F [K02067]
- mce3A (CFBS_2064): MCE-family protein Mce3A [K02067]
- mce3B (CFBS_2065): MCE-family protein Mce3B [K02067]
- mce3C (CFBS_2066): MCE-family protein Mce3C [K02067]
- mce3D (CFBS_2067): MCE-family protein Mce3D [K02067]
- lprM (CFBS_2068): MCE family lipoprotein LprM [K02067]
- mce3F (CFBS_2069): MCE-family protein Mce3F [K02067]
- mce4F (CFBS_3710): MCE-family protein Mce4F [K02067]
- lprN (CFBS_3711): MCE family lipoprotein LprN [K02067]
- mce4D (CFBS_3712): MCE-family protein Mce4D [K02067]
- mce4C (CFBS_3713): MCE-family protein Mce4C [K02067]
- mce4B (CFBS_3714): MCE-family protein Mce4B [K02067]
- mce4A (CFBS_3715): MCE-family protein Mce4A [K02067]
- mcelD (CFBS_0187): MCE-family protein mce1D [K02067]
- CFBS_0182: hypothetical protein [K02066]
- CFBS_0183: hypothetical protein [K02066]
- CFBS_0613: hypothetical protein [K02066]
- CFBS_0614: hypothetical protein [K02066]
- yrbE3A (CFBS_2062): integral membrane protein YrbE3A [K02066]
- yrbE3B (CFBS_2063): integral membrane protein YrbE3b [K02066]
- yrbE4B (CFBS_3716): integral membrane protein YrbE4b [K02066]
- yrbE4A (CFBS_3717): integral membrane protein YrbE4a [K02066]
- mkl (CFBS_0687): putative ribonucleotide-transport ATP-binding protein ABC transporter [K02065]
- ugpB (CFBS_2988): sn-glycerol-3-phosphate ABC transporter substrate-binding protein UspB [K05813]
- ugpA (CFBS_2990): sn-glycerol-3-phosphate ABC transporter permease protein UgpA [K05814]
- ugpE (CFBS_2989): sn-glycerol-3-phosphate ABC transporter permease protein UgpE [K05815]
- ugpC (CFBS_2987): sn-glycerol-3-phosphate transport ATP-binding protein ABC transporter [K05816; EC 7.6.2.10]
- pstS3 (CFBS_0976): periplasmic phosphate-binding lipoprotein [K02040]
- pstS2 (CFBS_0980): periplasmic phosphate-binding lipoprotein [K02040]
- pstS1 (CFBS_0982): periplasmic phosphate-binding lipoprotein [K02040]
- pstC2 (CFBS_0977): phosphate-transport membrane ABC transporter [K02037]
- pstC1 (CFBS_0983): phosphate-transport membrane ABC transporter [K02037]
- pstA1 (CFBS_0978): phosphate-transport system integral membrane ABC transporter [K02038]
- pstA2 (CFBS_0984): phosphate-transport membrane ABC transporter [K02038]
- phoT (CFBS_0861): phosphate-transport ATP-binding protein ABC transporter [K02036; EC 7.3.2.1]
- pstB (CFBS_0981): phosphate-transport ATP-binding protein ABC transporter [K02036; EC 7.3.2.1]
- dppA (CFBS_3885): peptide ABC transporter permease protein [K15580]
- dppB (CFBS_3884): peptide ABC transporter permease protein [K15581]
- dppC (CFBS_3883): putative dipeptide-transport integral membrane protein ABC transporter [K15582]
- dppD (CFBS_3882): peptide ABC transporter ATP-binding protein [K10823, K15583]
- oppA (CFBS_1361): peptide ABC transporter substrate-binding protein [K13889]
- oppB (CFBS_1364): peptide ABC transporter permease protein [K13890]
- oppC (CFBS_1363): peptide ABC transporter permease protein [K13891]
- oppD (CFBS_1362): peptide ABC transporter ATP-binding protein [K13892]
- CFBS_2460: hypothetical protein [K16785]
- rfbD (CFBS_4011): O-antigen/lipopolysaccharide ABC transporter permease protein RfbD [K09690]
- rfbE (CFBS_4009): O-antigen/lipopolysaccharide ABC transporter ATP-binding protein RfbE [K09691; EC 7.5.2.14]
- CFBS_2838: antibiotic ABC transporter permease protein [K16905]
- CFBS_2839: antibiotic ABC transporter permease protein [K16906]
- CFBS_2840: antibiotic ABC transporter ATP-binding protein [K16907; EC 7.6.2.-]
- ftsX (CFBS_3271): cell division protein FtsX [K09811]
- ftsE (CFBS_3272): cell division ATP-binding protein [K09812]
- CFBS_1433: drugs ABC transporter ATP-binding protein [K14698; EC 7.-.-.-]
- CFBS_1434: drugs ABC transporter ATP-binding protein [K14699; EC 7.-.-.-]
- CFBS_0210: drugs-transport transmembrane ATP-binding protein ABC transporter [K18894]
- CFBS_1354: drugs ABC transporter ATP-binding protein [K18887]
- cydC (CFBS_1709): component linked with the assembly of cytochrome' ABC transporter ATP-binding protein CydC [K16012]
- cydD (CFBS_1710): component linked with the assembly of cytochrome' ABC transporter ATP-binding protein CydD [K16013]
- CFBS_1911: ABC transporter ATP-binding protein [K02471]

The pathway described above: ABC transporters - Mycobacterium tuberculosis CCDC5079
KEGG pathway mtur02010
Class: Environmental Information Processing > Membrane transport

The ATP-binding cassette (ABC) transporters form one of the largest known protein families, and are widespread in bacteria, archaea, and eukaryotes. They couple ATP hydrolysis to active transport of a wide variety of substrates such as ions, sugars, lipids, sterols, peptides, proteins, and drugs. The structure of a prokaryotic ABC transporter usually consists of three components; typically two integral membrane proteins each having six transmembrane segments, two peripheral proteins that bind and hydrolyze ATP, and a periplasmic (or lipoprotein) substrate-binding protein. Many of the genes for the three components form operons as in fact observed in many bacterial and archaeal genomes. On the other hand, in a typical eukaryotic ABC transporter, the membrane spanning protein and the ATP-binding protein are fused, forming a multi-domain protein with the membrane-spanning domain (MSD) and the nucleotide-binding domain (NBD).
